One subsystem of EMBL GEMs Butyrivibrio hungatei MB2003, a genome-scale metabolic model of Butyrivibrio hungatei MB2003: 3 reactions and 1 gene.
The model file names no subsystems; reactions are grouped by the subsystem or pathway that their identifiers have in BiGG, VMH, KEGG or MetaCyc, so a group may be only a fragment of its pathway.

reaction | equation | compartment | EC | gene rule | PMID
D-lactate dehydrogenase | D-Lactate + Ubiquinone-8 => Pyruvate + Ubiquinol-8 | cytosol | - | - | -
Thioredoxin reductase (NADPH) | H+ + NADPH + Oxidized thioredoxin => NADP+ + Reduced thioredoxin | cytosol | 1.8.1.9 | WP_071176887.1 | -
Thiosulfate Dehydrogenase Demethylmenaquinol 8  periplasm | 2-Demethylmenaquinol 8 [cytosol] + 2 H+ [periplasm] + Thiosulfate [periplasm] => 2-Demethylmenaquinone 8 [cytosol] + 2 H+ [cytosol] + Hydrogen sulfide [periplasm] + Sulfite [periplasm] | several | - | - | -

Subsystem: Oxidative Phosphorylation